One subsystem of I46 (AGStecher/OMM12-Resource), a genome-scale metabolic model of [Clostridium] innocuum: 7 reactions and 2 genes.

reaction | equation | compartment | EC | gene rule | PMID
Carbamoyl-phosphate:L-ornithine carbamoyltransferase | Carbamoylphosphate + Ornithine → Phosphate + H+ + Citrulline | cytosol | 2.1.3.3 | QQR26049_1 | -
trans-4-Hydroxy-L-proline:NAD+ 5-oxidoreductase | NAD + trans-4-Hydroxy-L-proline → 2 H+ + NADH + 3-Hydroxy-L-1-pyrroline-5-carboxylate | cytosol | 1.5.1.2 | QQR25361_1 | -
trans-4-Hydroxy-L-proline:NADP+ 5-oxidoreductase | NADP + trans-4-Hydroxy-L-proline → 2 H+ + NADPH + 3-Hydroxy-L-1-pyrroline-5-carboxylate | cytosol | 1.5.1.2 | QQR25361_1 | -
L-glutamate 5-semialdehyde dehydratase (spontaneous) | L-Glutamate5-semialdehyde → H2O + H+ + 1-Pyrroline-5-carboxylate | cytosol | - | - | -
L-Proline:NAD+ 5-oxidoreductase | 2 H+ + NADH + 1-Pyrroline-5-carboxylate → NAD + L-Proline | cytosol | 1.5.1.2 | QQR25361_1 | -
proline oxidase | L-Proline + Ubiquinone-8 → H+ + 1-Pyrroline-5-carboxylate + Ubiquinol-8 | cytosol | 1.5.1.2 | QQR25361_1 | -
L-Proline:NADP+ 5-oxidoreductase | 2 H+ + NADPH + 1-Pyrroline-5-carboxylate → NADP + L-Proline | cytosol | 1.5.1.2 | QQR25361_1 | -

Genes: QQR25361_1, QQR26049_1

Subsystem: PWY-8187